One subsystem of 1950692.0 (lanl/friendlyNets), a genome-scale metabolic model of Bacteroidales bacterium UBA6397: 8 reactions and 6 genes.
The model file names no subsystems; reactions are grouped by the subsystem or pathway that their identifiers have in BiGG, VMH, KEGG or MetaCyc, so a group may be only a fragment of its pathway.

- PAN + ATP => 4-phosphopantothenate + ADP + H+ in the cytosol. ATP:pantothenate 4'-phosphotransferase (EC 2.7.1.33), encoded by MDA3821836.1.
- N-Pantothenoylcysteine + ATP => (R)-4'-Phosphopantothenoyl-L-cysteine + ADP + H+ in the cytosol. ATP:pantothenate 4'-phosphotransferase (EC 2.7.1.33), encoded by MDA3821836.1.
- Pantetheine + ATP => ADP + H+ + Phosphopantetheine in the cytosol. ATP:pantothenate 4'-phosphotransferase (EC 2.7.1.33, 2.7.1.34), encoded by MDA3821836.1.
- ALCTT + NADPH + H+ <=> NADP + 2,3-Dihydroxy-isovalerate in the cytosol. 2,3-Dihydroxy-3-methylbutanoate:NADP+ oxidoreductase (isomerizing) (EC 1.1.1.86), encoded by MDA3824013.1.
- 2,3-Dihydroxy-isovalerate => 3-Methyl-2-oxobutanoate + H2O in the cytosol. 2,3-Dihydroxy-3-methylbutanoate hydro-lyase (EC 4.2.1.9), encoded by MDA3821355.1 or MDA3821848.1.
- H2O + 3-Methyl-2-oxobutanoate + 5-10-Methylenetetrahydrofolate <=> 2-Dehydropantoate + Tetrahydrofolate in the cytosol. 5,10-Methylenetetrahydrofolate:3-methyl-2-oxobutanoate hydroxymethyltransferase (EC 2.1.2.11), encoded by MDA3822024.1.
- H2O + ACP => Phosphopantetheine + apo-ACP + 2 H+ in the cytosol. [Acyl-carrier-protein] 4'-pantetheine-phosphohydrolase (EC 3.1.4.14), encoded by MDA3821927.1.
- CoA + apo-ACP => Adenosine 3-5-bisphosphate + ACP in the cytosol. CoA:apo-[acyl-carrier-protein] pantetheinephosphotransferase (EC 2.7.8.-, 2.7.8.7), no gene assigned.

Genes: MDA3821355.1, MDA3821848.1, MDA3821927.1, MDA3821836.1, MDA3822024.1, MDA3824013.1

Subsystem: Pantothenate and CoA biosynthesis